v4.1.2 (Halion1/dFBA-Y.lipo): Sesquiterpenoid and triterpenoid biosynthesis
Organism: Yarrowia lipolytica
3 reactions and 2 genes.

1. squalene epoxidase (NAD), EC 1.14.14.17
   H+ + NADH + oxygen + squalene => (S)-2,3-epoxysqualene + H2O + NAD  (endoplasmic reticulum)
   Genes: YALI0E15730g
   Evidence: PMID 10622712
   Note: Reaction included due to orthology and bidirectional BLAST with S. cerevisiae gene, added by getModelFromHomology

2. squalene epoxidase (NADP), EC 1.14.14.17
   H+ + NADPH + oxygen + squalene => (S)-2,3-epoxysqualene + H2O + NADP(+)  (endoplasmic reticulum)
   Genes: YALI0E15730g
   Evidence: PMID 10622712
   KEGG R02874
   Note: Reaction included due to orthology and bidirectional BLAST with S. cerevisiae gene, added by getModelFromHomology

3. squalene synthase, EC 2.5.1.21
   2 farnesyl diphosphate + H+ + NADPH => 2 diphosphate + NADP(+) + squalene  (cytoplasm)
   Genes: YALI0A10076g
   KEGG R06223
   Note: Reaction included due to orthology and bidirectional BLAST with S. cerevisiae gene, added by getModelFromHomology